L-lysine degradation V in an organism or community that the file does not name
Subsystem of GCA_025148125.1 (dienerlab/2026_strain_course), a genome-scale metabolic model of an organism or community that the file does not name. It holds 8 reactions and 2 genes.

1. glutamine racemase, EC 5.1.1.10, 5.1.1.12
   L-Glutamine <-> D-Glutamine  (cytosol)
   Genes: CP102267_1_1713 or CP102267_1_2641
   KEGG R00579; MetaNetX MNXR106589

2. serine racemase, EC 5.1.1.10, 5.1.1.12
   L-Serine <-> D-Serine  (cytosol)
   Genes: CP102267_1_1713 or CP102267_1_2641
   KEGG R00589; MetaNetX MNXR104348

3. ornithine racemase, EC 5.1.1.10, 5.1.1.12
   Ornithine <-> D-Ornithine  (cytosol)
   Genes: CP102267_1_1713 or CP102267_1_2641
   KEGG R00672; MetaNetX MNXR106636

4. 2-Amino-3-mercaptopropionic acid racemase, EC 5.1.1.10, 5.1.1.12
   L-Cysteine <-> D-Cysteine  (cytosol)
   Genes: CP102267_1_1713 or CP102267_1_2641
   KEGG R00903; MetaNetX MNXR106740

5. L-2-Aminoadipate-6-semialdehyde:NAD(P)+ 6-oxidoreductase, EC 1.2.1.31
   PPi + alpha-Aminoadipoyl-C6-AMP -> ATP + L-2-Aminoadipate  (cytosol)
   Genes: CP102267_1_1713
   KEGG R03098; MetaNetX MNXR107947

6. L-2-Aminoadipate-6-semialdehyde:NAD+ 6-oxidoreductase, EC 1.2.1.31
   H2O + NAD + 2-Aminoadipate 6-semialdehyde <-> 2 H+ + NADH + L-2-Aminoadipate  (cytosol)
   Genes: CP102267_1_1713
   KEGG R03102; MetaNetX MNXR95158

7. L-2-Aminoadipate-6-semialdehyde:NADP+ 6-oxidoreductase, EC 1.2.1.31
   H2O + NADP + 2-Aminoadipate 6-semialdehyde <-> 2 H+ + NADPH + L-2-Aminoadipate  (cytosol)
   Genes: CP102267_1_1713
   KEGG R03103; MetaNetX MNXR107948

8. amino-acid racemase, EC 5.1.1.10, 5.1.1.12
   L-Amino acid <-> D-Amino acid  (cytosol)
   Genes: CP102267_1_1713 or CP102267_1_2641
   KEGG R01265; MetaNetX MNXR106895

Genes: CP102267_1_1713, CP102267_1_2641